# Carbon metabolism - Candidatus Liberibacter africanus
KEGG pathway lau01200
Organism: Candidatus Liberibacter africanus (Prokaryotes > Bacteria > Alphaproteobacteria > Liberibacter)
Derived from the reference map by orthology, which does not show that the pathway is active here.
Class: Pathway map

Citrate cycle (TCA cycle, Krebs cycle) (module M00009, complete in this genome):
Step 1: Acetyl-CoA + Oxaloacetate <=> Citrate. Citrate + CoA <=> Acetyl-CoA + H2O + Oxaloacetate (R00351, EC 2.3.3.1). Catalysed by citrate synthase: G293_01440.
Step 2: Citrate => Isocitrate. Citrate <=> cis-Aconitate + H2O (R01325, EC 4.2.1.3). Catalysed by aconitate hydratase A / 2-methylisocitrate dehydratase: G293_02885. Then: Isocitrate <=> cis-Aconitate + H2O (R01900, EC 4.2.1.3). Catalysed by aconitate hydratase A / 2-methylisocitrate dehydratase: G293_02885. Alternatively: Citrate <=> Isocitrate (R01324, EC 4.2.1.3). Catalysed by aconitate hydratase A / 2-methylisocitrate dehydratase: G293_02885.
Step 3: Isocitrate => 2-Oxoglutarate. Isocitrate + NADP+ <=> Oxalosuccinate + NADPH + H+ (R01899, EC 1.1.1.42). Catalysed by isocitrate dehydrogenase: G293_00355. Then: Oxalosuccinate <=> 2-Oxoglutarate + CO2 (R00268, EC 1.1.1.42). Catalysed by isocitrate dehydrogenase: G293_00355. Alternatively: Isocitrate + NADP+ <=> 2-Oxoglutarate + CO2 + NADPH + H+ (R00267, EC 1.1.1.42). Catalysed by isocitrate dehydrogenase: G293_00355.
Step 4: 2-Oxoglutarate + Enzyme N6-(lipoyl)lysine => [Dihydrolipoyllysine-residue succinyltransferase] S-succinyldihydrolipoyllysine. 2-Oxoglutarate + Thiamin diphosphate <=> 3-Carboxy-1-hydroxypropyl-ThPP + CO2 (R00621, EC 1.2.4.2). Catalysed by 2-oxoglutarate dehydrogenase E1 component: G293_04770. Then: 3-Carboxy-1-hydroxypropyl-ThPP + Enzyme N6-(lipoyl)lysine <=> [Dihydrolipoyllysine-residue succinyltransferase] S-succinyldihydrolipoyllysine + Thiamin diphosphate (R03316, EC 1.2.4.2). Catalysed by 2-oxoglutarate dehydrogenase E1 component: G293_04770. Alternatively: 2-Oxoglutarate + Enzyme N6-(lipoyl)lysine <=> [Dihydrolipoyllysine-residue succinyltransferase] S-succinyldihydrolipoyllysine + CO2 (R01700, EC 1.2.4.2). Catalysed by 2-oxoglutarate dehydrogenase E1 component: G293_04770.
Step 5: [Dihydrolipoyllysine-residue succinyltransferase] S-succinyldihydrolipoyllysine => Succinyl-CoA + Enzyme N6-(dihydrolipoyl)lysine. Succinyl-CoA + Enzyme N6-(dihydrolipoyl)lysine <=> CoA + [Dihydrolipoyllysine-residue succinyltransferase] S-succinyldihydrolipoyllysine (R02570, EC 2.3.1.61). Catalysed by 2-oxoglutarate dehydrogenase E2 component (dihydrolipoamide succinyltransferase): G293_04775.
Step 6: Enzyme N6-(dihydrolipoyl)lysine => Enzyme N6-(lipoyl)lysine. Enzyme N6-(dihydrolipoyl)lysine + NAD+ <=> Enzyme N6-(lipoyl)lysine + NADH + H+ (R07618, EC 1.8.1.4). Catalysed by dihydrolipoyl dehydrogenase: G293_01485, G293_04780.
Step 7: Succinyl-CoA <=> Succinate. ATP + Succinate + CoA <=> ADP + Orthophosphate + Succinyl-CoA (R00405, EC 6.2.1.5). Catalysed by succinyl-CoA synthetase alpha subunit: G293_04765; succinyl-CoA synthetase beta subunit: G293_04760.
Step 8: Succinate <=> Fumarate. Quinone + Succinate <=> Hydroquinone + Fumarate (R02164, EC 1.3.5.1). Catalysed by succinate dehydrogenase flavoprotein subunit: G293_04735; succinate dehydrogenase iron-sulfur subunit: G293_04740; succinate dehydrogenase cytochrome b subunit: G293_04725; succinate dehydrogenase membrane anchor subunit: G293_04730.
Step 9: Fumarate <=> (S)-Malate. (S)-Malate <=> Fumarate + H2O (R01082, EC 4.2.1.2). Catalysed by fumarate hydratase, class II: G293_04070.
Step 10: (S)-Malate <=> Oxaloacetate. (S)-Malate + NAD+ <=> Oxaloacetate + NADH + H+ (R00342, EC 1.1.1.37). Catalysed by malate dehydrogenase: G293_04755.

Glycolysis, core module involving three-carbon compounds (module M00002, complete in this genome):
Step 1: Glycerone phosphate <=> D-Glyceraldehyde 3-phosphate. D-Glyceraldehyde 3-phosphate <=> Glycerone phosphate (R01015, EC 5.3.1.1). Catalysed by triosephosphate isomerase (TIM): G293_00370.
Step 2: D-Glyceraldehyde 3-phosphate <=> 3-Phospho-D-glyceroyl phosphate. D-Glyceraldehyde 3-phosphate + Orthophosphate + NAD+ <=> 3-Phospho-D-glyceroyl phosphate + NADH + H+ (R01061, EC 1.2.1.12). Catalysed by glyceraldehyde 3-phosphate dehydrogenase (phosphorylating): G293_03165.
Step 3: 3-Phospho-D-glyceroyl phosphate <=> 3-Phospho-D-glycerate. ATP + 3-Phospho-D-glycerate <=> ADP + 3-Phospho-D-glyceroyl phosphate (R01512, EC 2.7.2.3). Catalysed by phosphoglycerate kinase: G293_03170.
Step 4: 3-Phospho-D-glycerate <=> 2-Phospho-D-glycerate. 2-Phospho-D-glycerate <=> 3-Phospho-D-glycerate (R01518, EC 5.4.2.11). Catalysed by 2,3-bisphosphoglycerate-dependent phosphoglycerate mutase: G293_01055.
Step 5: 2-Phospho-D-glycerate <=> Phosphoenolpyruvate. 2-Phospho-D-glycerate <=> Phosphoenolpyruvate + H2O (R00658, EC 4.2.1.11). Catalysed by enolase 1/2/3: G293_01460.
Step 6: Phosphoenolpyruvate => Pyruvate. ATP + Pyruvate <=> ADP + Phosphoenolpyruvate (R00200, EC 2.7.1.40). Catalysed by pyruvate kinase: G293_02925.

Pentose phosphate pathway, oxidative phase, glucose-6P => ribulose-5P (module M00006, complete in this genome):
Step 1: beta-D-Glucose 6-phosphate => D-Glucono-1,5-lactone 6-phosphate. beta-D-Glucose 6-phosphate + NADP+ <=> D-Glucono-1,5-lactone 6-phosphate + NADPH + H+ (R02736, EC 1.1.1.363, 1.1.1.49). Catalysed by glucose-6-phosphate 1-dehydrogenase: G293_03825. Alternatively: beta-D-Glucose 6-phosphate + NAD+ <=> D-Glucono-1,5-lactone 6-phosphate + NADH + H+ (R10907, EC 1.1.1.363). Catalysed by glucose-6-phosphate 1-dehydrogenase: G293_03825.
Step 2: D-Glucono-1,5-lactone 6-phosphate => 6-Phospho-D-gluconate. D-Glucono-1,5-lactone 6-phosphate + H2O <=> 6-Phospho-D-gluconate (R02035, EC 3.1.1.31). Catalysed by 6-phosphogluconolactonase: G293_03820.
Step 3: 6-Phospho-D-gluconate => D-Ribulose 5-phosphate. 6-Phospho-D-gluconate + NADP+ <=> D-Ribulose 5-phosphate + CO2 + NADPH + H+ (R01528, EC 1.1.1.44). Catalysed by 6-phosphogluconate dehydrogenase: G293_01910. Alternatively: 6-Phospho-D-gluconate + NAD+ <=> D-Ribulose 5-phosphate + CO2 + NADH + H+ (R10221, EC 1.1.1.343). Catalysed by 6-phosphogluconate dehydrogenase: G293_01910.

Pentose phosphate pathway (Pentose phosphate cycle) (module M00004, partly present):
Step 1: beta-D-Glucose 6-phosphate => D-Glucono-1,5-lactone 6-phosphate. Reaction R02736 (G293_03825), as in step 1 of module M00006. Alternatively: Reaction R10907 (G293_03825), as in step 1 of module M00006.
Step 2: D-Glucono-1,5-lactone 6-phosphate => 6-Phospho-D-gluconate. Reaction R02035 (G293_03820), as in step 2 of module M00006.
Step 3: 6-Phospho-D-gluconate => D-Ribulose 5-phosphate. Reaction R01528 (G293_01910), as in step 3 of module M00006. Alternatively: Reaction R10221 (G293_01910), as in step 3 of module M00006.
Step 4: D-Ribulose 5-phosphate <=> D-Xylulose 5-phosphate (R01529, EC 5.1.3.1). Catalysed by ribulose-phosphate 3-epimerase: G293_04650.
Step 5: From the product of step 3: D-Ribulose 5-phosphate <=> D-Ribose 5-phosphate. Reaction R01056. No gene is listed for this step.
Step 6: D-Ribose 5-phosphate + D-Xylulose 5-phosphate <=> Sedoheptulose 7-phosphate + D-Glyceraldehyde 3-phosphate. Sedoheptulose 7-phosphate + D-Glyceraldehyde 3-phosphate <=> D-Ribose 5-phosphate + D-Xylulose 5-phosphate (R01641, EC 2.2.1.1). Catalysed by transketolase: G293_03160.
Step 7: Sedoheptulose 7-phosphate + D-Glyceraldehyde 3-phosphate <=> D-Erythrose 4-phosphate + D-Fructose 6-phosphate. Reaction R08575. No gene is listed for this step.
Step 8: D-Erythrose 4-phosphate + D-Xylulose 5-phosphate <=> D-Fructose 6-phosphate + D-Glyceraldehyde 3-phosphate. D-Fructose 6-phosphate + D-Glyceraldehyde 3-phosphate <=> D-Erythrose 4-phosphate + D-Xylulose 5-phosphate (R01067, EC 2.2.1.1). Catalysed by transketolase: G293_03160.
Step 9: D-Fructose 6-phosphate <=> alpha-D-Glucose 6-phosphate. Reaction R13199. No gene is listed for this step.
Step 10: alpha-D-Glucose 6-phosphate => beta-D-Glucose 6-phosphate. Reaction R02739. No gene is listed for this step.

Glycolysis (Embden-Meyerhof pathway), glucose => pyruvate (module M00001, partly present):
Step 1: alpha-D-Glucose => alpha-D-Glucose 6-phosphate. ATP + alpha-D-Glucose <=> ADP + alpha-D-Glucose 6-phosphate (R01786, EC 2.7.1.2). Catalysed by glucokinase: glk (G293_01065).
Step 2: alpha-D-Glucose 6-phosphate <=> D-Fructose 6-phosphate. Reaction R13199. No gene is listed for this step.
Step 3: D-Fructose 6-phosphate => D-Fructose 1,6-bisphosphate. Reaction R00756 or R05805. No gene is listed for this step.
Step 4: D-Fructose 1,6-bisphosphate <=> Glycerone phosphate + D-Glyceraldehyde 3-phosphate (R01068, EC 4.1.2.13). Catalysed by fructose-bisphosphate aldolase, class I: G293_03175.
Step 5: Glycerone phosphate <=> D-Glyceraldehyde 3-phosphate. Reaction R01015 (G293_00370), as in step 1 of module M00002.
Step 6: D-Glyceraldehyde 3-phosphate <=> 3-Phospho-D-glyceroyl phosphate. Reaction R01061 (G293_03165), as in step 2 of module M00002.
Step 7: 3-Phospho-D-glyceroyl phosphate <=> 3-Phospho-D-glycerate. Reaction R01512 (G293_03170), as in step 3 of module M00002.
Step 8: 3-Phospho-D-glycerate <=> 2-Phospho-D-glycerate. Reaction R01518 (G293_01055), as in step 4 of module M00002.
Step 9: 2-Phospho-D-glycerate <=> Phosphoenolpyruvate. Reaction R00658 (G293_01460), as in step 5 of module M00002.
Step 10: Phosphoenolpyruvate => Pyruvate. Reaction R00200 (G293_02925), as in step 6 of module M00002.

Further reactions:
  Acetyl-CoA => Malonyl-CoA. ATP + Acetyl-CoA + HCO3- <=> ADP + Orthophosphate + Malonyl-CoA (R00742, EC 6.4.1.2). Catalysed by acetyl-CoA carboxylase, biotin carboxylase subunit: G293_00995; acetyl-CoA carboxylase carboxyl transferase subunit alpha: G293_03455; acetyl-CoA carboxylase carboxyl transferase subunit beta: G293_02630; acetyl-CoA carboxylase biotin carboxyl carrier protein: G293_00990.
  D-Erythrose 4-phosphate + Glycerone phosphate => Sedoheptulose 1,7-bisphosphate. Sedoheptulose 1,7-bisphosphate <=> Glycerone phosphate + D-Erythrose 4-phosphate (R01829, EC 4.1.2.13). Catalysed by fructose-bisphosphate aldolase, class I: G293_03175.
  Glycine => L-Serine. 5,10-Methylenetetrahydrofolate + Glycine + H2O <=> Tetrahydrofolate + L-Serine (R00945, EC 2.1.2.1). Catalysed by glycine hydroxymethyltransferase: G293_01410.
  Glycine => Ammonia. Glycine + Tetrahydrofolate + NAD+ <=> 5,10-Methylenetetrahydrofolate + Ammonia + CO2 + NADH + H+ (R01221, EC 1.4.1.27). Catalysed by dihydrolipoyl dehydrogenase: G293_01485, G293_04780.
  10-Formyltetrahydrofolate => 5,10-Methenyltetrahydrofolate. 5,10-Methenyltetrahydrofolate + H2O <=> 10-Formyltetrahydrofolate + H+ (R01655, EC 3.5.4.9). Catalysed by methylenetetrahydrofolate dehydrogenase (NADP+) / methenyltetrahydrofolate cyclohydrolase: G293_03815.
  5,10-Methenyltetrahydrofolate => 5,10-Methylenetetrahydrofolate. 5,10-Methylenetetrahydrofolate + NADP+ <=> 5,10-Methenyltetrahydrofolate + NADPH (R01220, EC 1.5.1.5). Catalysed by methylenetetrahydrofolate dehydrogenase (NADP+) / methenyltetrahydrofolate cyclohydrolase: G293_03815.
  Oxaloacetate => Phosphoenolpyruvate. ATP + Oxaloacetate <=> ADP + Phosphoenolpyruvate + CO2 (R00341, EC 4.1.1.49). Catalysed by phosphoenolpyruvate carboxykinase (ATP): G293_02670.
  (S)-Malate <=> Pyruvate + CO2. (S)-Malate + NADP+ <=> Pyruvate + CO2 + NADPH + H+ (R00216, EC 1.1.1.40). Catalysed by malate dehydrogenase (oxaloacetate-decarboxylating)(NADP+): G293_04160.
  Dihydrolipoylprotein => Lipoylprotein. Dihydrolipoylprotein + NAD+ <=> Lipoylprotein + NADH + H+ (R03815, EC 1.8.1.4). Catalysed by dihydrolipoyl dehydrogenase: G293_01485, G293_04780.
  O-Phospho-L-serine => L-Serine. O-Phospho-L-serine + H2O <=> L-Serine + Orthophosphate (R00582, EC 3.1.3.3). Catalysed by phosphoserine phosphatase: G293_04940.
  D-Ribose 5-phosphate <=> 5-Phospho-alpha-D-ribose 1-diphosphate. ATP + D-Ribose 5-phosphate <=> AMP + 5-Phospho-alpha-D-ribose 1-diphosphate (R01049, EC 2.7.6.1). Catalysed by ribose-phosphate pyrophosphokinase: G293_03105.
  (Z)-But-2-ene-1,2,3-tricarboxylate <=> (2S,3R)-3-Hydroxybutane-1,2,3-tricarboxylate. (2S,3R)-3-Hydroxybutane-1,2,3-tricarboxylate <=> (Z)-But-2-ene-1,2,3-tricarboxylate + H2O (R04425, EC 4.2.1.99). Catalysed by aconitate hydratase A / 2-methylisocitrate dehydratase: G293_02885.
  Pyruvate => Acetyl-CoA. Pyruvate + CoA + NAD+ <=> Acetyl-CoA + CO2 + NADH + H+ (R00209, EC 1.2.1.104). Catalysed by pyruvate dehydrogenase E1 component subunit alpha: G293_01470; pyruvate dehydrogenase E1 component subunit beta: G293_01475; dihydrolipoyl dehydrogenase: G293_01485, G293_04780; pyruvate dehydrogenase E2 component (dihydrolipoyllysine-residue acetyltransferase): G293_01480.
  2-Oxoglutarate => Succinyl-CoA. 2-Oxoglutarate + CoA + NAD+ <=> Succinyl-CoA + CO2 + NADH + H+ (R08549, EC 1.2.1.105). Catalysed by 2-oxoglutarate dehydrogenase E1 component: G293_04770; dihydrolipoyl dehydrogenase: G293_01485, G293_04780; 2-oxoglutarate dehydrogenase E2 component (dihydrolipoamide succinyltransferase): G293_04775.

Modules complete in this genome:
  Citrate cycle, first carbon oxidation, oxaloacetate => 2-oxoglutarate (M00010)
  Citrate cycle, second carbon oxidation, 2-oxoglutarate => oxaloacetate (M00011)
  Glycolysis, core module involving three-carbon compounds (M00002)
  PRPP biosynthesis, ribose-5P => PRPP (M00005)
  Pentose phosphate pathway, oxidative phase, glucose-6P => ribulose-5P (M00006)
  Citrate cycle (TCA cycle, Krebs cycle) (M00009)
  Pyruvate oxidation, pyruvate => acetyl-CoA (M00307)
